Sphingolipid metabolism in Homo sapiens (part 2 of 2)
Subsystem of ecModel_batch (SysBioChalmers/EnzymeConstrained_humanModels), a genome-scale metabolic model of Homo sapiens. It holds 217 reactions and 102 genes.

126. (No1) (HMR_8201No1)
   alpha-GalNAc-globoside [lysosome] + H+ [lysosome] + UDP [lysosome] + 1.7042e-05 prot_P17050 [extracellular] → globoside [lysosome] + UDP-N-acetyl-D-galactosamine [lysosome]
   Genes: NAGA

127. (No1) (HMR_8206No1)
   D-galactosyl-N-acylsphingosine [Golgi apparatus] + PAPS [Golgi apparatus] + 0.0002572 prot_Q99999 [extracellular] → H+ [Golgi apparatus] + PAP [Golgi apparatus] + sulfatide galactocerebroside [Golgi apparatus]
   Genes: GAL3ST1

128. (No1) (HMR_8209No1)
   H2O [lysosome] + sulfatide galactocerebroside [lysosome] + 1.6534e-05 prot_P15289 [extracellular] → D-galactosyl-N-acylsphingosine [lysosome] + H+ [lysosome] + sulfate [lysosome]
   Genes: ARSA

129. (No1) (HMR_8210No1)
   D-galactosyl-N-acylsphingosine [lysosome] + H2O [lysosome] + 0.00018275 prot_P54803 [extracellular] → ceramide pool [lysosome] + galactose [lysosome]
   Genes: GALC

130. (No1) (HMR_8211No1)
   ceramide pool [lysosome] + H+ [lysosome] + H2O [lysosome] + 3.0466e-05 prot_Q13510 [extracellular] → fatty acid-LD-TG1 pool [lysosome] + sphingosine [lysosome]
   Genes: ASAH1

131. N-Acylsphingosine Amidohydrolase (No1) (ASAH1No1)
   ceramide pool [lysosome] + H2O [lysosome] + 3.0466e-05 prot_Q13510 [extracellular] → sphingosine [lysosome] + R Total [lysosome]
   Genes: ASAH1

132. (No1) (HMR_8217No1)
   digalactosylceramide [lysosome] + H2O [lysosome] + 2.7778e-11 prot_P06280 [extracellular] → D-galactosyl-N-acylsphingosine [lysosome] + galactose [lysosome]
   Genes: GLA

133. (No1) (HMR_8233No1)
   H2O [endoplasmic reticulum] + sphinganine-1-phosphate [endoplasmic reticulum] + 2.8607e-07 prot_Q9BX95 [extracellular] → Pi [endoplasmic reticulum] + sphinganine [endoplasmic reticulum]
   Genes: SGPP1

134. (No1) (HMR_8235No1)
   H2O [endoplasmic reticulum] + sphingosine-1-phosphate [endoplasmic reticulum] + 2.8607e-07 prot_Q9BX95 [extracellular] → Pi [endoplasmic reticulum] + sphingosine [endoplasmic reticulum]
   Genes: SGPP1

135. (No1) (HMR_8238No1)
   H2O [endoplasmic reticulum] + sphingosine-1-phosphate [endoplasmic reticulum] + 4.6529e-06 prot_O95470 [extracellular] → ethanolamine-phosphate [endoplasmic reticulum] + H+ [endoplasmic reticulum] + palmitate [endoplasmic reticulum]
   Genes: SGPL1

136. (No1) (HMR_8248No1)
   ceramide pool [endoplasmic reticulum] + UDP-glucose [endoplasmic reticulum] + 0.10322 prot_Q16739 [extracellular] → glucosylceramide pool [endoplasmic reticulum] + H+ [endoplasmic reticulum] + UDP [endoplasmic reticulum]
   Genes: UGCG

137. (arm) (arm_HMR_0765)
   glucosylceramide pool + UDP-galactose → pmet_HMR_0765  (endoplasmic reticulum)
   Genes: GLT8D1 or B4GALT7 or PIGV or PIGB or POMGNT1 or B4GALT1 or UGGT2 or GALNT7 or B4GALT2 or B4GALT6 or PIGZ or GLT8D2 or B4GALT4 or STT3A or UGGT1 or B4GALNT3 or PIGM or OGT or GBGT1 or B3GNT7 or B4GALT5 or B4GALT3 or B3GALNT2 or POGLUT1 or STT3B or B4GALNT2 or MGAT5B or B3GNT2 or POFUT3 or QTGAL or B3GNT5 or B4GALNT4 or B3GLCT or FUT4 or POFUT4 or B3GNT9

138. (No1) (HMR_0765No1)
   pmet_HMR_0765 [endoplasmic reticulum] + 5.4616e-08 prot_Q68CQ7 [extracellular] → H+ [endoplasmic reticulum] + LacCer pool [endoplasmic reticulum] + UDP [endoplasmic reticulum]
   Genes: GLT8D1

139. (No2) (HMR_0765No2)
   pmet_HMR_0765 [endoplasmic reticulum] + 5.4616e-08 prot_Q9UBV7 [extracellular] → H+ [endoplasmic reticulum] + LacCer pool [endoplasmic reticulum] + UDP [endoplasmic reticulum]
   Genes: B4GALT7

140. (No3) (HMR_0765No3)
   pmet_HMR_0765 [endoplasmic reticulum] + 5.4616e-08 prot_Q9NUD9 [extracellular] → H+ [endoplasmic reticulum] + LacCer pool [endoplasmic reticulum] + UDP [endoplasmic reticulum]
   Genes: PIGV

141. (No4) (HMR_0765No4)
   pmet_HMR_0765 [endoplasmic reticulum] + 5.4616e-08 prot_Q92521 [extracellular] → H+ [endoplasmic reticulum] + LacCer pool [endoplasmic reticulum] + UDP [endoplasmic reticulum]
   Genes: PIGB

142. (No5) (HMR_0765No5)
   pmet_HMR_0765 [endoplasmic reticulum] + 5.4616e-08 prot_Q8WZA1 [extracellular] → H+ [endoplasmic reticulum] + LacCer pool [endoplasmic reticulum] + UDP [endoplasmic reticulum]
   Genes: POMGNT1

143. (No6) (HMR_0765No6)
   5.4616e-08 prot_P15291 [extracellular] + pmet_HMR_0765 [endoplasmic reticulum] → H+ [endoplasmic reticulum] + LacCer pool [endoplasmic reticulum] + UDP [endoplasmic reticulum]
   Genes: B4GALT1

144. (No7) (HMR_0765No7)
   pmet_HMR_0765 [endoplasmic reticulum] + 5.4616e-08 prot_Q9NYU1 [extracellular] → H+ [endoplasmic reticulum] + LacCer pool [endoplasmic reticulum] + UDP [endoplasmic reticulum]
   Genes: UGGT2

145. (No8) (HMR_0765No8)
   5.4616e-08 prot_Q86SF2 [extracellular] + pmet_HMR_0765 [endoplasmic reticulum] → H+ [endoplasmic reticulum] + LacCer pool [endoplasmic reticulum] + UDP [endoplasmic reticulum]
   Genes: GALNT7

146. (No9) (HMR_0765No9)
   5.4616e-08 prot_O60909 [extracellular] + pmet_HMR_0765 [endoplasmic reticulum] → H+ [endoplasmic reticulum] + LacCer pool [endoplasmic reticulum] + UDP [endoplasmic reticulum]
   Genes: B4GALT2

147. (No10) (HMR_0765No10)
   pmet_HMR_0765 [endoplasmic reticulum] + 5.4616e-08 prot_Q9UBX8 [extracellular] → H+ [endoplasmic reticulum] + LacCer pool [endoplasmic reticulum] + UDP [endoplasmic reticulum]
   Genes: B4GALT6

148. (No11) (HMR_0765No11)
   pmet_HMR_0765 [endoplasmic reticulum] + 5.4616e-08 prot_Q86VD9 [extracellular] → H+ [endoplasmic reticulum] + LacCer pool [endoplasmic reticulum] + UDP [endoplasmic reticulum]
   Genes: PIGZ

149. (No12) (HMR_0765No12)
   pmet_HMR_0765 [endoplasmic reticulum] + 5.4616e-08 prot_Q9H1C3 [extracellular] → H+ [endoplasmic reticulum] + LacCer pool [endoplasmic reticulum] + UDP [endoplasmic reticulum]
   Genes: GLT8D2

150. (No13) (HMR_0765No13)
   pmet_HMR_0765 [endoplasmic reticulum] + 7.716e-05 prot_O60513 [extracellular] → H+ [endoplasmic reticulum] + LacCer pool [endoplasmic reticulum] + UDP [endoplasmic reticulum]
   Genes: B4GALT4

151. (No14) (HMR_0765No14)
   0.024172 prot_P46977 [extracellular] + pmet_HMR_0765 [endoplasmic reticulum] → H+ [endoplasmic reticulum] + LacCer pool [endoplasmic reticulum] + UDP [endoplasmic reticulum]
   Genes: STT3A

152. (No15) (HMR_0765No15)
   pmet_HMR_0765 [endoplasmic reticulum] + 5.4616e-08 prot_Q9NYU2 [extracellular] → H+ [endoplasmic reticulum] + LacCer pool [endoplasmic reticulum] + UDP [endoplasmic reticulum]
   Genes: UGGT1

153. (No16) (HMR_0765No16)
   pmet_HMR_0765 [endoplasmic reticulum] + 5.4616e-08 prot_Q6L9W6 [extracellular] → H+ [endoplasmic reticulum] + LacCer pool [endoplasmic reticulum] + UDP [endoplasmic reticulum]
   Genes: B4GALNT3

154. (No17) (HMR_0765No17)
   pmet_HMR_0765 [endoplasmic reticulum] + 5.4616e-08 prot_Q9H3S5 [extracellular] → H+ [endoplasmic reticulum] + LacCer pool [endoplasmic reticulum] + UDP [endoplasmic reticulum]
   Genes: PIGM

155. (No18) (HMR_0765No18)
   pmet_HMR_0765 [endoplasmic reticulum] + 0.00011201 prot_O15294 [extracellular] → H+ [endoplasmic reticulum] + LacCer pool [endoplasmic reticulum] + UDP [endoplasmic reticulum]
   Genes: OGT

156. (No19) (HMR_0765No19)
   pmet_HMR_0765 [endoplasmic reticulum] + 5.4616e-08 prot_Q8N5D6 [extracellular] → H+ [endoplasmic reticulum] + LacCer pool [endoplasmic reticulum] + UDP [endoplasmic reticulum]
   Genes: GBGT1

157. (No20) (HMR_0765No20)
   pmet_HMR_0765 [endoplasmic reticulum] + 5.4616e-08 prot_Q8NFL0 [extracellular] → H+ [endoplasmic reticulum] + LacCer pool [endoplasmic reticulum] + UDP [endoplasmic reticulum]
   Genes: B3GNT7

158. (No21) (HMR_0765No21)
   5.4616e-08 prot_O43286 [extracellular] + pmet_HMR_0765 [endoplasmic reticulum] → H+ [endoplasmic reticulum] + LacCer pool [endoplasmic reticulum] + UDP [endoplasmic reticulum]
   Genes: B4GALT5

159. (No22) (HMR_0765No22)
   5.4616e-08 prot_O60512 [extracellular] + pmet_HMR_0765 [endoplasmic reticulum] → H+ [endoplasmic reticulum] + LacCer pool [endoplasmic reticulum] + UDP [endoplasmic reticulum]
   Genes: B4GALT3

160. (No23) (HMR_0765No23)
   pmet_HMR_0765 [endoplasmic reticulum] + 5.4616e-08 prot_Q8NCR0 [extracellular] → H+ [endoplasmic reticulum] + LacCer pool [endoplasmic reticulum] + UDP [endoplasmic reticulum]
   Genes: B3GALNT2

161. (No24) (HMR_0765No24)
   pmet_HMR_0765 [endoplasmic reticulum] + 0.0076523 prot_Q8NBL1 [extracellular] → H+ [endoplasmic reticulum] + LacCer pool [endoplasmic reticulum] + UDP [endoplasmic reticulum]
   Genes: POGLUT1

162. (No25) (HMR_0765No25)
   0.024172 prot_Q8TCJ2 [extracellular] + pmet_HMR_0765 [endoplasmic reticulum] → H+ [endoplasmic reticulum] + LacCer pool [endoplasmic reticulum] + UDP [endoplasmic reticulum]
   Genes: STT3B

163. (No26) (HMR_0765No26)
   pmet_HMR_0765 [endoplasmic reticulum] + 5.4616e-08 prot_Q8NHY0 [extracellular] → H+ [endoplasmic reticulum] + LacCer pool [endoplasmic reticulum] + UDP [endoplasmic reticulum]
   Genes: B4GALNT2

164. (No27) (HMR_0765No27)
   pmet_HMR_0765 [endoplasmic reticulum] + 1.3774e-06 prot_Q3V5L5 [extracellular] → H+ [endoplasmic reticulum] + LacCer pool [endoplasmic reticulum] + UDP [endoplasmic reticulum]
   Genes: MGAT5B

165. (No28) (HMR_0765No28)
   pmet_HMR_0765 [endoplasmic reticulum] + 0.0015694 prot_Q9NY97 [extracellular] → H+ [endoplasmic reticulum] + LacCer pool [endoplasmic reticulum] + UDP [endoplasmic reticulum]
   Genes: B3GNT2

166. (No29) (HMR_0765No29)
   pmet_HMR_0765 [endoplasmic reticulum] + 5.4616e-08 prot_Q6P4F1 [extracellular] → H+ [endoplasmic reticulum] + LacCer pool [endoplasmic reticulum] + UDP [endoplasmic reticulum]
   Genes: POFUT3

167. (No30) (HMR_0765No30)
   pmet_HMR_0765 [endoplasmic reticulum] + 5.4616e-08 prot_Q67FW5 [extracellular] → H+ [endoplasmic reticulum] + LacCer pool [endoplasmic reticulum] + UDP [endoplasmic reticulum]
   Genes: QTGAL

168. (No31) (HMR_0765No31)
   pmet_HMR_0765 [endoplasmic reticulum] + 5.4616e-08 prot_Q9BYG0 [extracellular] → H+ [endoplasmic reticulum] + LacCer pool [endoplasmic reticulum] + UDP [endoplasmic reticulum]
   Genes: B3GNT5

169. (No32) (HMR_0765No32)
   pmet_HMR_0765 [endoplasmic reticulum] + 5.4616e-08 prot_Q76KP1 [extracellular] → H+ [endoplasmic reticulum] + LacCer pool [endoplasmic reticulum] + UDP [endoplasmic reticulum]
   Genes: B4GALNT4

170. (No33) (HMR_0765No33)
   pmet_HMR_0765 [endoplasmic reticulum] + 5.4616e-08 prot_Q6Y288 [extracellular] → H+ [endoplasmic reticulum] + LacCer pool [endoplasmic reticulum] + UDP [endoplasmic reticulum]
   Genes: B3GLCT

171. (No34) (HMR_0765No34)
   pmet_HMR_0765 [endoplasmic reticulum] + 5.4616e-08 prot_P22083 [extracellular] → H+ [endoplasmic reticulum] + LacCer pool [endoplasmic reticulum] + UDP [endoplasmic reticulum]
   Genes: FUT4

172. (No35) (HMR_0765No35)
   pmet_HMR_0765 [endoplasmic reticulum] + 5.4616e-08 prot_Q495W5 [extracellular] → H+ [endoplasmic reticulum] + LacCer pool [endoplasmic reticulum] + UDP [endoplasmic reticulum]
   Genes: POFUT4

173. (No36) (HMR_0765No36)
   pmet_HMR_0765 [endoplasmic reticulum] + 5.4616e-08 prot_Q6UX72 [extracellular] → H+ [endoplasmic reticulum] + LacCer pool [endoplasmic reticulum] + UDP [endoplasmic reticulum]
   Genes: B3GNT9

174. Beta-1, 4 N-Acetylgalactosaminyltransferase (No1) (GALGT1No1)
   UDP-N-acetyl-D-galactosamine [Golgi apparatus] + Galactosyl Glucosyl Ceramide [Golgi apparatus] + 3.0418e-08 prot_Q00973 [extracellular] → GA2 [Golgi apparatus] + H+ [Golgi apparatus] + UDP [Golgi apparatus]
   Genes: B4GALNT1

175. Alkaline Ceramidase 1 (Acer1) Or Alkaline Ceramidase 3 (Acer3) (No1) (ACER11rNo1)
   ceramide pool [endoplasmic reticulum] + H2O [endoplasmic reticulum] + 1.6614e-07 prot_Q9NUN7 [extracellular] → sphingosine [endoplasmic reticulum] + R Total [endoplasmic reticulum]
   Genes: ACER3

176. Alkaline Ceramidase 2 (Acer2) Or Alkaline Ceramidase 3 (Acer3) (No1) (ACER22gNo1)
   H2O [Golgi apparatus] + dihydroceramide pool [Golgi apparatus] + 1.6614e-07 prot_Q9NUN7 [extracellular] → R Total [Golgi apparatus] + sphinganine [Golgi apparatus]
   Genes: ACER3

177. Beta-Galactosidase, Lysosomal (arm) (arm_BGAL1l)
   H2O + Ganglioside Gm1 → pmet_BGAL1l  (lysosome)
   Genes: CTSA or GALNS or GLB1 or GM2A or PSAP or NEU1

178. Beta-Galactosidase, Lysosomal (No1) (BGAL1lNo1)
   1.5632e-07 prot_P10619 [extracellular] + pmet_BGAL1l [lysosome] → galactose [lysosome] + N-Acetyl-Beta-D-Galactosaminyl-(1->4)-[Alpha-N-Acetylneuraminosyl-(2->3)]-Beta-D-Galactosyl-Beta-D-Glucosyl-(1<->1)-Ceramide Anion [lysosome]
   Genes: CTSA

179. Hexosaminidase A, Lysosomal (No1) (HEXA1lNo1)
   H2O [lysosome] + N-Acetyl-Beta-D-Galactosaminyl-(1->4)-[Alpha-N-Acetylneuraminosyl-(2->3)]-Beta-D-Galactosyl-Beta-D-Glucosyl-(1<->1)-Ceramide Anion [lysosome] + 2.0032e-07 prot_P07686 [extracellular] + 2.0032e-07 prot_P06865 [extracellular] + 2.0032e-07 prot_P17900 [extracellular] → GM3 [lysosome] + N-acetylgalactosamine [lysosome]
   Genes: HEXB and GM2A and HEXA

180. Sialidase, Lysosomal (Neu1) (No1) (NEU11lNo1)
   GM3 [lysosome] + H2O [lysosome] + 1.5632e-07 prot_P16278 [extracellular] + 1.5632e-07 prot_P10619 [extracellular] + 1.5632e-07 prot_Q99519 [extracellular] + 1.5632e-07 prot_P34059 [extracellular] → N-acetylneuraminate [lysosome] + Galactosyl Glucosyl Ceramide [lysosome]
   Genes: CTSA and GALNS and GLB1 and NEU1

181. Beta-Galactosidase, Lysosomal (No2) (BGAL1lNo2)
   5.1824e-05 prot_P34059 [extracellular] + pmet_BGAL1l [lysosome] → galactose [lysosome] + N-Acetyl-Beta-D-Galactosaminyl-(1->4)-[Alpha-N-Acetylneuraminosyl-(2->3)]-Beta-D-Galactosyl-Beta-D-Glucosyl-(1<->1)-Ceramide Anion [lysosome]
   Genes: GALNS

182. Beta-Galactosidase, Lysosomal (No3) (BGAL1lNo3)
   1.9069e-06 prot_P16278 [extracellular] + pmet_BGAL1l [lysosome] → galactose [lysosome] + N-Acetyl-Beta-D-Galactosaminyl-(1->4)-[Alpha-N-Acetylneuraminosyl-(2->3)]-Beta-D-Galactosyl-Beta-D-Glucosyl-(1<->1)-Ceramide Anion [lysosome]
   Genes: GLB1

183. Beta-Galactosidase, Lysosomal (No4) (BGAL1lNo4)
   pmet_BGAL1l [lysosome] + 1.5632e-07 prot_P17900 [extracellular] → galactose [lysosome] + N-Acetyl-Beta-D-Galactosaminyl-(1->4)-[Alpha-N-Acetylneuraminosyl-(2->3)]-Beta-D-Galactosyl-Beta-D-Glucosyl-(1<->1)-Ceramide Anion [lysosome]
   Genes: GM2A

184. Beta-Galactosidase, Lysosomal (No5) (BGAL1lNo5)
   pmet_BGAL1l [lysosome] + 1.5632e-07 prot_P07602 [extracellular] → galactose [lysosome] + N-Acetyl-Beta-D-Galactosaminyl-(1->4)-[Alpha-N-Acetylneuraminosyl-(2->3)]-Beta-D-Galactosyl-Beta-D-Glucosyl-(1<->1)-Ceramide Anion [lysosome]
   Genes: PSAP

185. Beta-Galactosidase, Lysosomal (No6) (BGAL1lNo6)
   1.2077e-05 prot_Q99519 [extracellular] + pmet_BGAL1l [lysosome] → galactose [lysosome] + N-Acetyl-Beta-D-Galactosaminyl-(1->4)-[Alpha-N-Acetylneuraminosyl-(2->3)]-Beta-D-Galactosyl-Beta-D-Glucosyl-(1<->1)-Ceramide Anion [lysosome]
   Genes: NEU1

186. Beta-Galactosidase, Lysosomal (arm) (arm_BGAL2l)
   H2O + GA1 → pmet_BGAL2l  (lysosome)
   Genes: CTSA or GALNS or GLB1 or GM2A or PSAP or NEU1

187. Beta-Galactosidase, Lysosomal (No1) (BGAL2lNo1)
   1.5632e-07 prot_P10619 [extracellular] + pmet_BGAL2l [lysosome] → galactose [lysosome] + GA2 [lysosome]
   Genes: CTSA

188. Hexosaminidase A;Lysosomal Or Hexosaminidase B;Lysosomal (arm) (arm_HEXAHBl)
   H2O + GA2 → pmet_HEXAHBl  (lysosome)
   Genes: (HEXB and GM2A and HEXA) or (HEXB and GM2A)

189. Hexosaminidase A;Lysosomal Or Hexosaminidase B;Lysosomal (No1) (HEXAHBlNo1)
   2.0032e-07 prot_P07686 [extracellular] + 2.0032e-07 prot_P06865 [extracellular] + 2.0032e-07 prot_P17900 [extracellular] + pmet_HEXAHBl [lysosome] → N-acetylgalactosamine [lysosome] + Galactosyl Glucosyl Ceramide [lysosome]
   Genes: HEXB and GM2A and HEXA

190. Hexosaminidase A;Lysosomal Or Hexosaminidase B;Lysosomal (No2) (HEXAHBlNo2)
   2.0032e-07 prot_P07686 [extracellular] + 2.0032e-07 prot_P17900 [extracellular] + pmet_HEXAHBl [lysosome] → N-acetylgalactosamine [lysosome] + Galactosyl Glucosyl Ceramide [lysosome]
   Genes: HEXB and GM2A

191. Beta-Galactosidase, Lysosomal (No2) (BGAL2lNo2)
   5.1824e-05 prot_P34059 [extracellular] + pmet_BGAL2l [lysosome] → galactose [lysosome] + GA2 [lysosome]
   Genes: GALNS

192. Beta-Galactosidase, Lysosomal (No3) (BGAL2lNo3)
   1.9069e-06 prot_P16278 [extracellular] + pmet_BGAL2l [lysosome] → galactose [lysosome] + GA2 [lysosome]
   Genes: GLB1

193. Beta-Galactosidase, Lysosomal (No4) (BGAL2lNo4)
   1.5632e-07 prot_P17900 [extracellular] + pmet_BGAL2l [lysosome] → galactose [lysosome] + GA2 [lysosome]
   Genes: GM2A

194. Beta-Galactosidase, Lysosomal (No5) (BGAL2lNo5)
   1.5632e-07 prot_P07602 [extracellular] + pmet_BGAL2l [lysosome] → galactose [lysosome] + GA2 [lysosome]
   Genes: PSAP

195. Beta-Galactosidase, Lysosomal (No6) (BGAL2lNo6)
   1.2077e-05 prot_Q99519 [extracellular] + pmet_BGAL2l [lysosome] → galactose [lysosome] + GA2 [lysosome]
   Genes: NEU1

196. Beta-Galactosidase, Lysosomal (No1) (BGAL3lNo1)
   H2O [lysosome] + GD1b [lysosome] + 1.9069e-06 prot_P16278 [extracellular] → galactose [lysosome] + GD2 [lysosome]
   Genes: GLB1

197. Hexosaminidase A, Lysosomal (No1) (HEXA2lNo1)
   H2O [lysosome] + GD2 [lysosome] + 2.0032e-07 prot_P07686 [extracellular] + 2.0032e-07 prot_P06865 [extracellular] → N-acetylgalactosamine [lysosome] + GD3 [lysosome]
   Genes: HEXB and HEXA

198. Alpha-Galactosidase, Lysosomal (No1) (GLA2lNo1)
   globotriaosylceramide [lysosome] + H2O [lysosome] + 2.7778e-11 prot_P06280 [extracellular] + 2.7778e-11 prot_P07602 [extracellular] → galactose [lysosome] + Galactosyl Glucosyl Ceramide [lysosome]
   Genes: GLA and PSAP

199. Sialidase, Plasma Membrane (Neu3) (No1) (NEU32eNo1)
   H2O + GD1a + 1.2077e-05 prot_Q9UQ49 → N-acetylneuraminate + Ganglioside Gm1  (extracellular)
   Genes: NEU3

200. Sialidase, Plasma Membrane (Neu3) (No1) (NEU35eNo1)
   H2O + GD3 + 1.2077e-05 prot_Q9UQ49 → N-acetylneuraminate + GM3  (extracellular)
   Genes: NEU3

201. Sialidase, Plasma Membrane (Neu3) (No1) (NEU31eNo1)
   H2O + GM3 + 1.2077e-05 prot_Q9UQ49 → N-acetylneuraminate + Galactosyl Glucosyl Ceramide  (extracellular)
   Genes: NEU3

202. Beta-Galactosidase, Plasma Membrane (No1) (BGAL1eNo1)
   H2O + Galactosyl Glucosyl Ceramide + 1.9069e-06 prot_P16278 → galactose + glucosylceramide pool  (extracellular)
   Genes: GLB1

203. (arm) (arm_HMR_0766)
   galactose + glucosylceramide pool → pmet_HMR_0766  (extracellular)
   Genes: GLB1L or GLB1

204. (No1) (HMR_0766No1)
   pmet_HMR_0766 + 6.2704e-07 prot_Q6UWU2 → H2O + LacCer pool  (extracellular)
   Genes: GLB1L

205. (No2) (HMR_0766No2)
   1.9069e-06 prot_P16278 + pmet_HMR_0766 → H2O + LacCer pool  (extracellular)
   Genes: GLB1

206. Beta-Glucosidase, Plasma Membrane (Gba2) (No1) (GBA2eNo1)
   glucosylceramide pool + H2O + 7.9365e-06 prot_Q9HCG7 → glucose + ceramide pool  (extracellular)
   Genes: GBA2

207. Sphingomyelin Synthase 2 (No1) (SMS21eNo1)
   PC-LD pool + ceramide pool + 0.00017921 prot_Q8NHU3 → 1,2-diacylglycerol-LD-TAG pool + SM pool  (extracellular)
   Genes: SGMS2

208. Sialidase, Plasma Membrane (Neu3) (No1) (NEU36eNo1)
   GQ1b + H2O + 1.2077e-05 prot_Q9UQ49 → N-acetylneuraminate + GT1b  (extracellular)
   Genes: NEU3

209. Sialidase, Plasma Membrane (Neu3) (No1) (NEU34eNo1)
   H2O + GT1b + 1.2077e-05 prot_Q9UQ49 → N-acetylneuraminate + GD1b  (extracellular)
   Genes: NEU3

210. Sialidase, Plasma Membrane (Neu3) (No1) (NEU33eNo1)
   H2O + GD1b + 1.2077e-05 prot_Q9UQ49 → N-acetylneuraminate + Ganglioside Gm1  (extracellular)
   Genes: NEU3

211. Sialidase, Plasma Membrane (Neu3) (No1) (NEU37eNo1)
   H2O + GD2 + 1.2077e-05 prot_Q9UQ49 → N-acetylneuraminate + N-Acetyl-Beta-D-Galactosaminyl-(1->4)-[Alpha-N-Acetylneuraminosyl-(2->3)]-Beta-D-Galactosyl-Beta-D-Glucosyl-(1<->1)-Ceramide Anion  (extracellular)
   Genes: NEU3

212. Hexosaminidase A, Plasma Membrane (No1) (HEXA3eNo1)
   H2O + N-Acetyl-Beta-D-Galactosaminyl-(1->4)-[Alpha-N-Acetylneuraminosyl-(2->3)]-Beta-D-Galactosyl-Beta-D-Glucosyl-(1<->1)-Ceramide Anion + 2.0032e-07 prot_P07686 + 2.0032e-07 prot_P06865 + 2.0032e-07 prot_P17900 → N-acetylgalactosamine + GM3  (extracellular)
   Genes: HEXB and GM2A and HEXA

213. Sialidase, Plasma Membrane (Neu3) (No1) (NEU39eNo1)
   H2O + GM1b + 1.2077e-05 prot_Q9UQ49 → N-acetylneuraminate + GA1  (extracellular)
   Genes: NEU3

214. (arm) (arm_HMR_0735)
   ceramide pool + PC-LD pool → pmet_HMR_0735  (Golgi apparatus)
   Genes: SGMS2 or SGMS1

215. (No1) (HMR_0735No1)
   pmet_HMR_0735 [Golgi apparatus] + 0.00017921 prot_Q8NHU3 [extracellular] → 1,2-diacylglycerol-LD-TAG pool [Golgi apparatus] + SM pool [Golgi apparatus]
   Genes: SGMS2

216. (No1) (HMR_8242No1)
   H2O [Golgi apparatus] + SM pool [Golgi apparatus] + 6.193e-07 prot_Q9NY59 [extracellular] → ceramide pool [Golgi apparatus] + H+ [Golgi apparatus] + phosphocholine [Golgi apparatus]
   Genes: SMPD3

217. (No2) (HMR_0735No2)
   pmet_HMR_0735 [Golgi apparatus] + 0.00017921 prot_Q86VZ5 [extracellular] → 1,2-diacylglycerol-LD-TAG pool [Golgi apparatus] + SM pool [Golgi apparatus]
   Genes: SGMS1